One subsystem of Lactobacillus rhamnosus ATCC 21052 (Tjmoutinho/Lactobacillus), a genome-scale metabolic model of Lacticaseibacillus rhamnosus ATCC 21052: 6 reactions and 1 gene.
The model file names no subsystems; reactions are grouped by the subsystem or pathway that their identifiers have in BiGG, VMH, KEGG or MetaCyc, so a group may be only a fragment of its pathway.

- Acetyl-CoA + Hexanoyl-CoA <-> CoA + 3-Oxooctanoyl-CoA in the cytosol. Hexanoyl-CoA:acetyl-CoA C-acyltransferase (EC 2.3.1.16), encoded by 1002365_._5_._peg_._1939.
- Acetyl-CoA + Octanoyl-CoA <-> CoA + 3-Oxodecanoyl-CoA in the cytosol. Octanoyl-CoA:acetyl-CoA C-acyltransferase (EC 2.3.1.16), encoded by 1002365_._5_._peg_._1939.
- Acetyl-CoA + Myristoyl-CoA <-> CoA + 3-Oxopalmitoyl-CoA in the cytosol. myristoyl-CoA:acetylCoA C-myristoyltransferase (EC 2.3.1.155, 2.3.1.16), encoded by 1002365_._5_._peg_._1939.
- Acetyl-CoA + Decanoyl-CoA <-> CoA + 3-Oxododecanoyl-CoA in the cytosol. Decanoyl-CoA:acetyl-CoA C-acyltransferase (EC 2.3.1.16), encoded by 1002365_._5_._peg_._1939.
- Acetyl-CoA + Butyryl-CoA <-> CoA + 3-Oxohexanoyl-CoA in the cytosol. butanoyl-CoA:acetyl-CoA C-butanoyltransferase (EC 2.3.1.16, 2.3.1.9), encoded by 1002365_._5_._peg_._1939 or 1002365_._5_._peg_._1939.
- Acetyl-CoA + Lauroyl-CoA <-> CoA + 3-Oxotetradecanoyl-CoA in the cytosol. Lauroyl-CoA:acetyl-CoA C-acyltransferase (EC 2.3.1.16), encoded by 1002365_._5_._peg_._1939.

Subsystem: Fatty acid elongation